2014_12_1_keggIDs_in_common (marichards/methanococcus): Porphyrin and chlorophyll metabolism
Organism: an organism or community that the file does not name
41 reactions and 30 genes.
The model file names no subsystems; reactions are grouped by the subsystem or pathway that their identifiers have in BiGG, VMH, KEGG or MetaCyc, so a group may be only a fragment of its pathway.

1. precorrin-6Y:NADP+ oxidoreductase, EC 1.3.1.54
   NADP + Precorrin_6B <-> H + Precorrin_6A + NADPH  (cytosol)
   Genes: mmp0599

2. S-Adenosyl-L-methionine:uroporphyrin-III C-methyltransferase, EC 4.99.1.4
   2 H + Siroheme <-> Sirohydrochlorin + Fe2  (cytosol)
   Genes: mmp0089

3. Protoporphyrin ferro-lyase, EC 4.99.1.1
   Fe2 + Protoporphyrin -> 2 H + Heme  (cytosol)

4. Fe(II):oxygen oxidoreductase, EC 1.16.3.1
   4 H + 4 Fe2 + O2 -> 2 H2O + 4 fe3  (cytosol)

5. sirohydrochlorin cobalt-lyase, EC 4.99.1.3
   Sirohydrochlorin + Co2 <-> Cobalt-precorrin_2  (cytosol)
   Genes: mmp0164

6. S-Adenosyl-L-methionine:uroporphyrin-III C-methyltransferase, EC 1.3.1.76, 2.1.1.107
   NAD + Precorrin_2 <-> H + NADH + Sirohydrochlorin  (cytosol)
   Genes: mmp0966 or mmp0089

7. Nicotinate-nucleotide:dimethylbenzimidazole, EC 2.4.2.21
   Dimethylbenzimidazole + Nicotinate_ribonucleotide <-> H + Niacin + alpha-Ribazole_5'-phosphate  (cytosol)
   Genes: mmp0338

8. alpha-ribazole 5-phosphate phosphatase, EC 3.1.3.73
   H2O + alpha-Ribazole_5'-phosphate -> H + Phosphate + alpha-Ribazole  (cytosol)

9. Adenosylcobalamin 5'-phosphate synthase, EC 2.7.8.26
   Adenosylcobinamide-GDP + alpha-Ribazole -> GMP + Calomide  (cytosol)
   Genes: mmp0938

10. 5-Aminolevulinate hydro-lyase(adding 5-aminolevulinate and, EC 4.2.1.24
   2 5-Aminolevulinate -> H + 2 H2O + Porphobilinogen  (cytosol)
   Genes: mmp1258

11. Porphobilinogen ammonia-lyase (polymerizing), EC 2.5.1.61, 4.3.1.8
   H2O + 4 Porphobilinogen -> 4 NH3 + Hydroxymethylbilane  (cytosol)
   Genes: mmp0872

12. Hydroxymethylbilane hydro-lyase(cyclizing), EC 4.2.1.75
   Hydroxymethylbilane <-> H2O + UroporphyrinogenIII  (cytosol)
   Genes: mmp0394

13. S-Adenosyl-L-methionine:uroporphyrin-III C-methyltransferase, EC 2.1.1.107
   2 S-Adenosyl-L-methionine + UroporphyrinogenIII <-> 2 H + 2 S-Adenosyl-homocysteine + Precorrin_2  (cytosol)
   Genes: mmp0966

14. S-Adenosyl-L-methionine:precorrin-4 C20-methyltransferase, EC 2.1.1.130
   H + Precorrin_2 + S-Adenosyl-L-methionine <-> S-Adenosyl-homocysteine + Precorrin_3A  (cytosol)
   Genes: mmp0319

15. rxn07589, EC 2.1.1.196
   S-Adenosyl-L-methionine + Cobalt-precorrin_7 <-> CO2 + S-Adenosyl-homocysteine + Cobalt-precorrin_8  (cytosol)
   Genes: mmp1221

16. precorrin-8X methylmutase, EC 5.4.1.2
   Cobalt-precorrin_8 <-> Cobyrinate  (cytosol)
   Genes: mmp0330

17. rxn06979, EC 6.3.1.-
   2 H2O + 2 ATP + 2 L-Glutamine + Cobyrinate <-> 2 H + 2 Phosphate + 2 ADP + 2 L-Glutamate + CobIIyrinate_diamide  (cytosol)
   Genes: mmp1478 or mmp1477 or mmp0028

18. cob(II)yrinic acid-a,c-diamide:FMN oxidoreductase, EC 1.16.8.1
   2 CobIIyrinate_diamide + FMNH2 -> 2 H + FMN + 2 CobIyrinate_diamide  (cytosol)
   Genes: mmp0115

19. ATP:cob(I)yrinic acid-a,c-diamide Cobeta-adenosyltransferase, EC 2.5.1.17
   ATP + CobIyrinate_diamide -> Triphosphate + Adenosyl_cobyrinate_diamide  (cytosol)

20. adenosylcobyric acid synthase (glutamine-hydrolysing), EC 6.3.5.10
   4 H2O + 4 ATP + 4 L-Glutamine + Adenosyl_cobyrinate_diamide -> 4 H + 4 Phosphate + 4 ADP + 4 L-Glutamate + Adenosylcobyric_acid  (cytosol)
   Genes: mmp1215

21. L-Glutamate:tRNA(Glu) ligase (AMP-forming), EC 6.1.1.17, 6.1.1.24
   H + ATP + L-Glutamate + tRNA-Glu -> PPi + AMP + L-Glutamyl-tRNA-Glu  (cytosol)
   Genes: mmp1011

22. L-glutamate-semialdehyde: NADP+, EC 1.2.1.70
   H + NADPH + L-Glutamyl-tRNA-Glu <-> NADP + L-Glutamate1-semialdehyde + tRNA-Glu  (cytosol)
   Genes: mmp0088

23. (S)-4-Amino-5-oxopentanoate 4,5-aminomutase, EC 5.4.3.8
   5-Aminolevulinate <-> L-Glutamate1-semialdehyde  (cytosol)
   Genes: mmp0224

24. rxn07587, EC 2.1.1.195
   Cobalt-precorrin_5B + S-Adenosyl-L-methionine <-> H + S-Adenosyl-homocysteine + Cobalt-precorrin_6  (cytosol)
   Genes: mmp1203

25. precorrin-6A reductase, EC 1.3.1.54
   H + NADPH + Cobalt-precorrin_6 <-> NADP + Cobalt-precorrin_6B  (cytosol)
   Genes: mmp0599

26. rxn07588, EC 2.1.1.-, 2.1.1.132
   S-Adenosyl-L-methionine + Cobalt-precorrin_6B <-> H + S-Adenosyl-homocysteine + Cobalt-precorrin_7  (cytosol)
   Genes: mmp1227

27. S-Adenosyl-L-methionine:1-precorrin-6Y C5,15-methyltransferase, EC 2.1.1.132
   Precorrin_6B + 2 S-Adenosyl-L-methionine <-> 2 H + CO2 + 2 S-Adenosyl-homocysteine + Precorrin_8  (cytosol)
   Genes: mmp1227 or mmp1221

28. Precorrin 8X 11,12-methylmutase, EC 5.4.1.2
   H + Precorrin_8 <-> Hydrogenobyrinate  (cytosol)
   Genes: mmp0330

29. S-adenosyl-L-methionine:precorrin-4 C11 methyltransferase, EC 2.1.1.133
   S-Adenosyl-L-methionine + Precorrin_4 <-> H + S-Adenosyl-homocysteine + Precorrin_5  (cytosol)
   Genes: mmp1662

30. cobalt-precorrin-4 methyltransferase, EC 2.1.1.133
   S-Adenosyl-L-methionine + Cobalt-precorrin_4 <-> Cobalt-precorrin_5 + S-Adenosyl-homocysteine  (cytosol)
   Genes: mmp1662

31. rxn07586, EC 3.7.1.12
   H2O + Cobalt-precorrin_5 <-> H + Cobalt-precorrin_5B + Acetaldehyde  (cytosol)
   Genes: mmp1591

32. S-Adenosyl-L-methionine:precorrin-3B C17-methyltransferase, EC 2.1.1.131
   S-Adenosyl-L-methionine + Precorrin_3B <-> 2 H + S-Adenosyl-homocysteine + Precorrin_4  (cytosol)
   Genes: mmp0953

33. precorrin-3B C17-methyltransferase, EC 2.1.1.131
   S-Adenosyl-L-methionine + Cobalt-precorrin_3 <-> H + S-Adenosyl-homocysteine + Cobalt-precorrin_4  (cytosol)
   Genes: mmp0953

34. Uroporphyrinogen-III carboxy-lyase, EC 4.1.1.37
   4 H + UroporphyrinogenIII -> 4 CO2 + CoproporphyrinogenIII  (cytosol)
   Genes: mmp0830 and mmp1150

35. Coproporphyrinogen:oxygen oxidoreductase(decarboxylating), EC 1.3.3.3
   2 H + O2 + CoproporphyrinogenIII -> 2 CO2 + 2 H2O + ProtoporphyrinogenIX  (cytosol)

36. Protoporphyrinogen-IX:oxygen oxidoreductase, EC 1.3.3.4
   3 O2 + 2 ProtoporphyrinogenIX -> 6 H2O + 2 Protoporphyrin  (cytosol)
   Genes: mmp0768

37. L-threonine-O-3-phosphate carboxy-lyase, EC 4.1.1.81
   H + L-Threonine_phosphate -> CO2 + R-1-Aminopropan-2-yl_phosphate  (cytosol)
   Genes: mmp0231

38. ATP:cobinamide Cobeta-adenosyltransferase, EC 2.5.1.17
   ATP + Cobinamide -> 2 H + Triphosphate + Adenosyl_cobinamide  (cytosol)

39. Adenosyl cobinamide kinase, EC 2.7.1.156
   ATP + Adenosyl_cobinamide -> H + ADP + Adenosyl_cobinamide_phosphate  (cytosol)

40. Adenosyl cobinamide phosphate guanyltransferase, EC 2.7.7.62
   H + GTP + Adenosyl_cobinamide_phosphate -> PPi + Adenosylcobinamide-GDP  (cytosol)

41. adenosylcobyric acid:(R)-1-aminopropan-2-ol ligase (ADP-forming), EC 6.3.1.10
   H + Phosphate + ADP + Adenosyl_cobinamide -> ATP + Adenosylcobyric_acid + 1-Aminopropan-2-ol  (cytosol)
   Genes: mmp0951